KBase model GCF_000015745.1: Exchange and demand reactions
Organism: Geobacillus thermodenitrificans NG80-2
114 reactions.

Boundary reactions, extracellular space, leaves the system: Gly-Gln; ARSENOBETAINE; Amylotriose; BET; Gly-Cys; GABA; D-Mannitol; L-methionine R-oxide; Sulfoacetate; hexanesulfonate; Gly-Met; Taurine; Spermidine; Maltohexaose; L-Cysteate; gly-asp-L; Vitamin B12; N-Acetyl-D-glucosamine; CELB; L-Alanine; Fumarate; Gly-Phe; Ornithine; Thyminose; Isethionate; Thiamin; D-Methionine; Phenylpropanoate; Sorbitol; Hg2+; Sucrose; Maltose; MOPS; Ala-His; Uracil; Ursin; Cys-Gly; L-Malate; L-Glutamine; L-Valine; Ala-Gln; Cd2+; Cbl; L-alanylglycine; Ala-Leu; BIOT; L-Methionine S-oxide; L-Glutamate; GLUM; L-Arabinose; Pb; L-Methionine; PAN; Arsenate; CO2; Succinate; Vitamin B12r; L-Arginine; Gly-Tyr; Riboflavin; (R)-3-Hydroxybutanoate; ala-L-asp-L; Gly-Leu; methanesulfonate; ala-L-glu-L; L-Lysine; Ferrichrome; gly-glu-L; met-L-ala-L; L-Tryptophan; L-Leucine; 4-Hydroxy-benzylalcohol; D-Ribose; Arsenite; gly-pro-L; Glycerol; PPi; Putrescine; TRHL; L-Proline; 2-keto-3-deoxygluconate; ethanesulfonate; Salicin; L-Isoleucine; Dulcose; D-Mannose; L-Lactate; XAN; HYXN; butanesulfonate; ala-L-Thr-L; gly-asn-L; D-Fructose.

Boundary reactions, extracellular space, both ways: Fe2+; Ca2+; O2; H+; Sulfate; Cl-; Mn2+; fe3; K+; Co2+; Phosphate; Cu2+; Zn2+; Mg; D-Glucose; NH3; Na+; H2O.

Boundary reactions, cytosol, leaves the system: Biomass; glycogen(n-1); S-Adenosyl-4-methylthio-2-oxobutanoate.